Organism: Rattus norvegicus
Category: Metabolic

Reactions:
1. NADH + Dihydroxyacetone phosphate + Hydrogen Ion => NAD + Glycerol 3-phosphate; catalyst: Glycerol-3-phosphate dehydrogenase [NAD(+)], cytoplasmic (Gpd1l)
2. Tetradecanoyl-CoA + Glycerol 3-phosphate => Coenzyme A + LPA(14:0/0:0); catalyst: Glycerol-3-phosphate acyltransferase 2, mitochondrial (Gpat2)
3. Transport: LPA(14:0/0:0) [Mitochondrial Outer Membrane] => LPA(14:0/0:0) [Endoplasmic Reticulum Membrane]
4. LPA(14:0/0:0) + Palmitoleyl-CoA => Coenzyme A + PA(14:0/16:1(9Z)); catalyst: 1-acylglycerol-3-phosphate O-acyltransferase 1
5. Water + PA(14:0/16:1(9Z)) => DG(14:0/16:1(9Z)/0:0) + Phosphate; catalyst: Lipin 2
6. Gondoyl-CoA + DG(14:0/16:1(9Z)/0:0) => Coenzyme A + TG(14:0/16:1(9Z)/20:1(11Z)); catalyst: Diacylglycerol O-acyltransferase (Dgat1)

Linked pathways:
Glycolysis via Dihydroxyacetone phosphate

Proteins:
Glycerol-3-phosphate dehydrogenase [NAD(+)] (Gpd1l, D3ZAP9); Glycerol-3-phosphate acyltransferase 2, mitochondrial (Gpat2, D3ZI76); 1-acylglycerol-3-phosphate O-acyltransferase 1; Lipin 2; Diacylglycerol O-acyltransferase 1 (Dgat1, Q9ERM3)

Metabolites:
Coenzyme A; DG(14:0/16:1(9Z)/0:0); Dihydroxyacetone phosphate; Glycerol 3-phosphate; Gondoyl-CoA; Hydrogen Ion; LPA(14:0/0:0); NAD; NADH; PA(14:0/16:1(9Z)); Palmitoleyl-CoA; Phosphate; TG(14:0/16:1(9Z)/20:1(11Z)); Tetradecanoyl-CoA; Water

Description:
A triglyceride (TG, triacylglycerol, TAG, or triacylglyceride) is an ester derived from glycerol and three fatty acids. Triglycerides are the main constituents of body fat in humans and other animals, as well as vegetable fat. They are also present in the blood to enable the bidirectional transference of adipose fat and blood glucose from the liver, and are a major component of human skin oils (Wikipedia). De novo biosynthesis of triglycerides is also known as the phosphatidic acid pathway, and it is mainly associated with the liver and adipose tissue. All membrane-localized enzymes are coloured dark green in the image. First, dihydroxyacetone phosphate (or glycerone phosphate) from glycolysis is used by the cytosolic enzyme glycerol-3-phosphate dehydrogenase [NAD(+)] to synthesize sn-glycerol 3-phosphate. Second, the mitochondrial outer membrane enzyme glycerol-3-phosphate acyltransferase esterifies an acyl-group to the sn-1 position of sn-glycerol 3-phosphate to form 1-acyl-sn-glycerol 3-phosphate (lysophosphatidic acid or LPA). The next three steps are localized to the endoplasmic reticulum membrane. The enzyme 1-acyl-sn-glycerol-3-phosphate acyltransferase converts LPA into phosphatidic acid (1,2-diacyl-sn-glycerol 3-phosphate) by esterifying an acyl-group to the sn-2 position of the glycerol backbone. Next, magnesium-dependent phosphatidate phosphatase catalyzes the conversion of phosphatidic acid into diacylglycerol. Last, the enzyme diacylglycerol O-acyltransferase synthesizes triacylglycerol from diacylglycerol and a fatty acyl-CoA.

Pathway: De Novo Triacylglycerol Biosynthesis TG(14:0/16:1(9Z)/20:1(11Z)) (SMP0088034, PW089053)